105841.48 (emmamglass/ProbioticsAndWomensHealth): Peptidoglycan biosynthesis
Organism: Anaerostipes caccae
6 reactions and 9 genes.
The model file names no subsystems; reactions are grouped by the subsystem or pathway that their identifiers have in BiGG, VMH, KEGG or MetaCyc, so a group may be only a fragment of its pathway.
Identifiers like slac:SKTS_14590 are KEGG genes, often of other species, which seem to stand in for this genome's matching genes.

1. Udp-N-Acetylmuramoyl-L-Alanyl-D-Glutamyl-L-Lysine:Alanyl-D-Alanine Ligase (Adp-Forming) (rxn03140_c), EC 6.3.2.10
   UDP-N-acetylmuramoyl-L-alanyl-D-glutamyl-L-lysine + ATP + Ala-Ala ⇌ UDP-N-acetylmuramoyl-L-alanyl-D-glutamyl-L-lysyl-D-alanyl-D-alanine + ADP + Phosphate + H+  (cytosol)
   Genes: slac:SKTS_14590 or halk:CUU95_12670 or acac:EYQ97_03685 or hmo:HM1_1592

2. Undecaprenyl-diphosphate phosphohydrolase (rxn03901_c), EC 3.6.1.27
   Bactoprenyl diphosphate + H2O → Phosphate + 2 H+ + Undecaprenylphosphate  (cytosol)
   Genes: acac:EYQ97_10385 or acac:EYQ97_13545

3. Udpmurac(Oyl-L-Ala-D-Gamma-Glu-L-Lys-D-Ala-D-Ala):Undecaprenyl-Phosphate Phospho-N-Acetylmuramoyl-Pentapeptide-Transferase (rxn03903_c), EC 2.7.8.13
   Undecaprenylphosphate + UDPMurAc(oyl-L-Ala-D-gamma-Glu-L-Lys-D-Ala-D-Ala) ⇌ MurAc(oyl-L-Ala-D-gamma-Glu-L-Lys-D-Ala-D-Ala)-diphospho- undecaprenol + UMP  (cytosol)
   Genes: acac:EYQ97_04795

4. Udp-N-Acetylmuramoyl-L-Alanyl-Gamma-D-Glutamyl-Meso-2,6-Diaminopimeloyl-D-Alanyl-D-Alanine:Undecaprenyl-Phosphate Phospho-N-Acetylmuramoyl-Pentapeptide-Transferase (rxn03904_c), EC 2.7.8.13
   Undecaprenylphosphate + UDP-N-acetylmuramoyl-L-alanyl-D-glutamyl-6-carboxy-L-lysyl-D-alanyl- D-alanine ⇌ UMP + Undecaprenyl-diphospho-N-acetylmuramoyl-L-alanyl-D-glutamyl-meso-2-6-diaminopimeloyl-D-alanyl-D-alanine  (cytosol)
   Genes: acac:EYQ97_04795

5. Udp-N-Acetyl-D-Glucosamine:Undecaprenyl-Diphospho-N-Acetylmuramoyl-L-Alanyl-Gamma-D-Glutamyl-Meso-2,6-Diaminopimeloyl-D-Alanyl-D-Alanine 4-Beta-N-Acetylglucosaminlytransferase (rxn03408_c), EC 2.4.1.227
   Undecaprenyl-diphospho-N-acetylmuramoyl-L-alanyl-D-glutamyl-meso-2-6-diaminopimeloyl-D-alanyl-D-alanine + UDP-N-acetylglucosamine ⇌ Undecaprenyl-diphospho-N-acetylmuramoyl--N-acetylglucosamine-L-ala-D-glu-meso-2-6-diaminopimeloyl-D-ala-D-ala + UDP  (cytosol)
   Genes: arf:AR1Y2_3511 or lxy:O159_16300

6. Udp-N-Acetyl-D-Glucosamine:N-Acetyl-Alpha-D-Muramyl(Oyl-L-Ala-Gamma-D-Glu-L-Lys-D-Ala-D-Ala)-Diphosphoundecaprenol 4-Beta-N-Acetylglucosaminlytransferase (rxn03933_c), EC 2.4.1.227
   MurAc(oyl-L-Ala-D-gamma-Glu-L-Lys-D-Ala-D-Ala)-diphospho- undecaprenol + UDP-N-acetylglucosamine ⇌ Undecaprenyl-diphospho-N-acetylmuramoyl-(N-acetylglucosamine)-L-alanyl-gamma-D-glutamyl-L-lysyl-D-alanyl-D-alanine + UDP  (cytosol)
   Genes: arf:AR1Y2_3511 or lxy:O159_16300